Biosynthesis of secondary metabolites - Streptomyces sp. CCM_MD2014 (part 2 of 3)
KEGG pathway strd01110
Organism: Streptomyces sp. CCM_MD2014 (Prokaryotes > Bacteria > Actinomycetota > Streptomyces)
Derived from the reference map by orthology, which does not show that the pathway is active here.

[Phenylalanine biosynthesis, chorismate => phenylpyruvate => phenylalanine (module M00024, partly present)]
3. Phenylpyruvate <=> L-Phenylalanine. L-Phenylalanine + 2-Oxoglutarate <=> Phenylpyruvate + L-Glutamate (R00694, EC 2.6.1.1, 2.6.1.9). Catalysed by aspartate aminotransferase: NI25_15810; histidinol-phosphate aminotransferase: NI25_19475, NI25_26855, NI25_28905, NI25_29915.

[dTDP-L-Rha biosynthesis, Glc-1P => dTDP-L-Rha (module M00793, partly present)]
1. D-Glucose 1-phosphate <=> dTDP-glucose. dTTP + D-Glucose 1-phosphate <=> Diphosphate + dTDP-glucose (R02328, EC 2.7.7.24). Catalysed by glucose-1-phosphate thymidylyltransferase: NI25_08065.
2. dTDP-glucose <=> dTDP-4-oxo-6-deoxy-D-glucose. dTDP-glucose <=> dTDP-4-oxo-6-deoxy-D-glucose + H2O (R06513, EC 4.2.1.46). Catalysed by dTDP-glucose 4,6-dehydratase: NI25_02400, NI25_08070, NI25_08485, NI25_35165.
3. dTDP-4-oxo-6-deoxy-D-glucose <=> dTDP-4-dehydro-beta-L-rhamnose (R06514, EC 5.1.3.13). Catalysed by dTDP-4-dehydrorhamnose 3,5-epimerase: NI25_00730.
4. dTDP-4-dehydro-beta-L-rhamnose <=> dTDP-L-rhamnose. Reaction R02777. No gene is listed for this step.

[Ergothioneine biosynthesis, bacteria, histidine => ergothioneine (module M01062, partly present)]
1. L-Glutamate + L-Cysteine => gamma-L-Glutamyl-L-cysteine. ATP + L-Glutamate + L-Cysteine <=> ADP + Orthophosphate + gamma-L-Glutamyl-L-cysteine (R00894, EC 6.3.2.2). Catalysed by glutamate---cysteine ligase: NI25_03140.
2. New starting compound: L-Histidine => Hercynine. L-Histidine + 3 S-Adenosyl-L-methionine + H+ <=> Hercynine + 3 S-Adenosyl-L-homocysteine (R01169, EC 2.1.1.44). Catalysed by L-histidine Nalpha-methyltransferase: NI25_03155.
3. gamma-L-Glutamyl-L-cysteine + Hercynine => gamma-L-Glutamyl-S-(hercyn-2-yl)-L-cysteine S-oxide. Hercynine + gamma-L-Glutamyl-L-cysteine + Oxygen <=> gamma-L-Glutamyl-S-(hercyn-2-yl)-L-cysteine S-oxide + H2O (R11013, EC 1.14.99.50). Catalysed by gamma-glutamyl hercynylcysteine S-oxide synthase: NI25_03145.
4. gamma-L-Glutamyl-S-(hercyn-2-yl)-L-cysteine S-oxide => S-(Hercyn-2-yl)-L-cysteine S-oxide. gamma-L-Glutamyl-S-(hercyn-2-yl)-L-cysteine S-oxide + H2O <=> S-(Hercyn-2-yl)-L-cysteine S-oxide + L-Glutamate (R11021, EC 3.5.1.118). Catalysed by gamma-glutamyl hercynylcysteine S-oxide hydrolase: NI25_03150.
5. S-(Hercyn-2-yl)-L-cysteine S-oxide => Ergothioneine. Reaction R11023. No gene is listed for this step.

[Zeaxanthin biosynthesis, lycopene => beta-carotene => zeaxanthin (module M01045, partly present)]
1. Lycopene <=> gamma-Carotene (R05341, EC 5.5.1.19). Catalysed by lycopene beta-cyclase: NI25_03610, NI25_35270.
2. gamma-Carotene <=> beta-Carotene (R03824, EC 5.5.1.19). Catalysed by lycopene beta-cyclase: NI25_03610, NI25_35270.
3. beta-Carotene <=> beta-Cryptoxanthin. Reaction R07558. No gene is listed for this step.
4. beta-Cryptoxanthin <=> Zeaxanthin. Reaction R07559. No gene is listed for this step.

[Further reactions]
  Malonyl-CoA <=> 3,5,7,9,11,13,15-Heptaoxo-hexadecanoyl-[acp]. 8 Malonyl-CoA + Acyl-carrier protein <=> 3,5,7,9,11,13,15-Heptaoxo-hexadecanoyl-[acp] + 8 CO2 + 8 CoA (R09258, EC 2.3.1.-). Catalysed by minimal PKS ketosynthase (KS/KS alpha): NI25_18955; minimal PKS chain-length factor (CLF/KS beta): NI25_18960; minimal PKS acyl carrier protein: NI25_18965.
  3,5,7,9,11,13,15-Heptaoxo-hexadecanoyl-[acp] <=> 7,9,12-Octaketide intermediate 1 (R09259). Catalysed by minimal PKS ketosynthase (KS/KS alpha): NI25_18955; minimal PKS chain-length factor (CLF/KS beta): NI25_18960; minimal PKS acyl carrier protein: NI25_18965.
  7,9,12-Octaketide intermediate 1 <=> 7,9,12-Octaketide intermediate 2. 7,9,12-Octaketide intermediate 1 + NADPH + H+ <=> 7,9,12-Octaketide intermediate 2 + NADP+ (R09262, EC 1.1.1.-). Catalysed by ketoreductase: NI25_18970.
  7,9,12-Octaketide intermediate 2 <=> 7,9,12-Octaketide intermediate 3. 7,9,12-Octaketide intermediate 2 <=> 7,9,12-Octaketide intermediate 3 + 2 H2O (R09265, EC 4.2.1.-). Catalysed by aromatase: NI25_18975.
  Malonamoyl-[acyl-carrier protein] + Malonyl-CoA <=> 18-Carbamoyl-3,5,7,9,11,13,15,17-octaoxooctadecanoyl-[acp]. Malonamoyl-[acyl-carrier protein] + 8 Malonyl-CoA <=> 18-Carbamoyl-3,5,7,9,11,13,15,17-octaoxooctadecanoyl-[acp] + 8 CO2 + 8 CoA (R11516, EC 2.3.1.260). Catalysed by minimal PKS ketosynthase (KS/KS alpha): NI25_18955; minimal PKS chain-length factor (CLF/KS beta): NI25_18960; minimal PKS acyl carrier protein: NI25_18965.
  18-Carbamoyl-3,5,7,9,11,13,15,17-octaoxooctadecanoyl-[acp] <=> C-9 Reduced nonaketamide. 18-Carbamoyl-3,5,7,9,11,13,15,17-octaoxooctadecanoyl-[acp] + NADPH + H+ <=> C-9 Reduced nonaketamide + NADP+ (R06642, EC 1.1.1.-). Catalysed by ketoreductase: NI25_18970.
  Malonyl-CoA <=> 3,5,7,9,11,13,15,17,19-Nonaoxo-eicosanoyl-[acp]. 10 Malonyl-CoA + Acyl-carrier protein <=> 3,5,7,9,11,13,15,17,19-Nonaoxo-eicosanoyl-[acp] + 10 CO2 + 10 CoA (R06643, EC 2.3.1.235, 2.3.1.-). Catalysed by minimal PKS ketosynthase (KS/KS alpha): NI25_18955; minimal PKS chain-length factor (CLF/KS beta): NI25_18960; minimal PKS acyl carrier protein: NI25_18965.
  7,9,12-Decaketide intermediate 1 <=> 7,9,12-Decaketide intermediate 2. 7,9,12-Decaketide intermediate 1 + NADPH + H+ <=> 7,9,12-Decaketide intermediate 2 + NADP+ (R09263, EC 1.1.1.-). Catalysed by ketoreductase: NI25_18970.
  3-Oxo-OPC8-CoA <=> OPC6-CoA. OPC6-CoA + Acetyl-CoA <=> CoA + 3-Oxo-OPC8-CoA (R07891, EC 2.3.1.16). Catalysed by acetyl-CoA acyltransferase: NI25_09245.
  3-Oxo-OPC6-CoA <=> OPC4-CoA. OPC4-CoA + Acetyl-CoA <=> CoA + 3-Oxo-OPC6-CoA (R07895, EC 2.3.1.16). Catalysed by acetyl-CoA acyltransferase: NI25_09245.
  3-Oxo-OPC4-CoA <=> (+)-7-Isojasmonic acid CoA. (+)-7-Isojasmonic acid CoA + Acetyl-CoA <=> CoA + 3-Oxo-OPC4-CoA (R07899, EC 2.3.1.16). Catalysed by acetyl-CoA acyltransferase: NI25_09245.
  Acetyl-CoA <=> Acetoacetyl-CoA. 2 Acetyl-CoA <=> CoA + Acetoacetyl-CoA (R00238, EC 2.3.1.16, 2.3.1.9). Catalysed by acetyl-CoA C-acetyltransferase: NI25_04760, NI25_12240, NI25_16370, NI25_23380; acetyl-CoA acyltransferase: NI25_09245.
  trans-Anhydromevalonate 5-phosphate <=> Isopentenyl phosphate. trans-Anhydromevalonate 5-phosphate <=> Isopentenyl phosphate + CO2 (R12895, EC 4.1.1.126). Catalysed by flavin prenyltransferase: NI25_16420.
  2-Phosphoglycolate <=> Glycolate. 2-Phosphoglycolate + H2O <=> Glycolate + Orthophosphate (R01334, EC 3.1.3.18). Catalysed by phosphoglycolate phosphatase: NI25_21930.
  Glycolate + Oxygen <=> Glyoxylate + Hydrogen peroxide (R00475, EC 1.1.3.15). Catalysed by glycolate dehydrogenase FAD-linked subunit: NI25_24135.
  Hydrogen peroxide <=> Oxygen. 2 Hydrogen peroxide <=> Oxygen + 2 H2O (R00009, EC 1.11.1.6). Catalysed by catalase: NI25_00615, NI25_01920, NI25_08325, NI25_13135, NI25_36055.
  Glyoxylate + L-Glutamate <=> 2-Oxoglutarate + Glycine. Glycine + 2-Oxoglutarate <=> Glyoxylate + L-Glutamate (R00372, EC 2.6.1.-). Catalysed by 2-aminoadipate transaminase: NI25_16680.
  Glycine <=> L-Serine. 5,10-Methylenetetrahydrofolate + Glycine + H2O <=> Tetrahydrofolate + L-Serine (R00945, EC 2.1.2.1). Catalysed by glycine hydroxymethyltransferase: NI25_11880, NI25_12415, NI25_14760.
  Glycine <=> Ammonia. Glycine + Tetrahydrofolate + NAD+ <=> 5,10-Methylenetetrahydrofolate + Ammonia + CO2 + NADH + H+ (R01221, EC 1.4.1.27). Catalysed by glycine cleavage system P protein (glycine dehydrogenase): NI25_32315; dihydrolipoyl dehydrogenase: NI25_28270; glycine cleavage system T protein (aminomethyltransferase): NI25_11870; glycine cleavage system H protein: NI25_11875.
  4-Methoxy-2,2'-bipyrrole-5-carbaldehyde + 2-Methyl-3-n-amyl-pyrrole <=> Prodigiosin. 4-Methoxy-2,2'-bipyrrole-5-carbaldehyde + 2-Methyl-3-n-amyl-pyrrole + ATP <=> Prodigiosin + ADP + Orthophosphate (R11662). Catalysed by prodigiosin/undecylprodigiosin synthetase: NI25_09750.
  Demethylmenaquinol <=> Menaquinol. Demethylmenaquinol + S-Adenosyl-L-methionine <=> Menaquinol + S-Adenosyl-L-homocysteine (R09736, EC 2.1.1.163). Catalysed by demethylmenaquinone methyltransferase / 2-methoxy-6-polyprenyl-1,4-benzoquinol methylase: NI25_16295.
  4-Hydroxybenzoate + all-trans-Polyprenyl diphosphate <=> 4-Hydroxy-3-polyprenylbenzoate. all-trans-Polyprenyl diphosphate + 4-Hydroxybenzoate <=> 4-Hydroxy-3-polyprenylbenzoate + Diphosphate (R05000, EC 2.5.1.39). Catalysed by 4-hydroxybenzoate polyprenyltransferase: ubiA (NI25_16425).
  4-Hydroxy-3-polyprenylbenzoate <=> 2-Polyprenylphenol. 2-Polyprenylphenol + CO2 <=> 4-Hydroxy-3-polyprenylbenzoate (R04985, EC 4.1.1.98). Catalysed by 4-hydroxy-3-polyprenylbenzoate decarboxylase: NI25_16430; flavin prenyltransferase: NI25_16420.
  2-Methoxy-6-all-trans-polyprenyl-1,4-benzoquinol <=> 5-Methoxy-2-methyl-3-(all-trans-polyprenyl)benzene-1,4-diol. S-Adenosyl-L-methionine + 2-Methoxy-6-all-trans-polyprenyl-1,4-benzoquinol <=> S-Adenosyl-L-homocysteine + 5-Methoxy-2-methyl-3-(all-trans-polyprenyl)benzene-1,4-diol (R09737, EC 2.1.1.201). Catalysed by demethylmenaquinone methyltransferase / 2-methoxy-6-polyprenyl-1,4-benzoquinol methylase: NI25_16295.
  Pretetramid <=> 6-Methylpretetramide. S-Adenosyl-L-methionine + Pretetramid <=> S-Adenosyl-L-homocysteine + 6-Methylpretetramide (R09189, EC 2.1.1.-). Catalysed by C-methyltransferase: NI25_35540.
  3,4-Dihydroxy-L-phenylalanine <=> 4,5-seco-Dopa. 3,4-Dihydroxy-L-phenylalanine + Oxygen <=> 4,5-seco-Dopa (R08836, EC 1.13.11.-). Catalysed by 4,5-DOPA dioxygenase extradiol: NI25_22700.
  D-Fructose 6-phosphate <=> D-Mannose 6-phosphate. D-Mannose 6-phosphate <=> D-Fructose 6-phosphate (R00772, EC 5.3.1.8). Catalysed by mannose-6-phosphate isomerase: NI25_23665.
  D-Mannose 6-phosphate <=> D-Mannose 1-phosphate (R01818, EC 5.4.2.8). Catalysed by phosphomannomutase: NI25_14325, manB (NI25_23650); mannose-1-phosphate guanylyltransferase / phosphomannomutase: NI25_32265.
  D-Mannose 1-phosphate <=> GDP-mannose. GTP + D-Mannose 1-phosphate <=> Diphosphate + GDP-mannose (R00885, EC 2.7.7.13). Catalysed by mannose-1-phosphate guanylyltransferase: NI25_23595; mannose-1-phosphate guanylyltransferase / phosphomannomutase: NI25_32265.
  Tetracycline <=> Chlortetracycline. Tetracycline + FADH2 + Cl- + Oxygen + H+ <=> Chlortetracycline + FAD + 2 H2O (R11478, EC 1.14.19.49). Catalysed by tetracycline 7-halogenase / FADH2 O2-dependent halogenase: NI25_18925, NI25_32825.
  Anthraniloyl-CoA <=> 2-Methylquinolin-4-ol. Anthraniloyl-CoA + 2 Malonyl-CoA <=> 2-Methylquinolin-4-ol + 3 CO2 + 3 CoA (R12049, EC 2.3.1.-). Catalysed by acyl carrier protein: NI25_01300, NI25_11210, NI25_27145.
  Indoleglycerol phosphate <=> Indole. Indoleglycerol phosphate <=> Indole + D-Glyceraldehyde 3-phosphate (R02340, EC 4.2.1.20). Catalysed by tryptophan synthase alpha chain: NI25_28985; tryptophan synthase beta chain: NI25_28980.
  L-Methionine <=> S-Adenosyl-L-methionine. Orthophosphate + Diphosphate + S-Adenosyl-L-methionine <=> ATP + L-Methionine + H2O (R00177, EC 2.5.1.6). Catalysed by S-adenosylmethionine synthetase: NI25_31830.
  L-4-Hydroxyphenylglycine + L-Arginine + L-Serine <=> Nocardicin G. 5 ATP + 3 L-4-Hydroxyphenylglycine + L-Arginine + L-Serine + H2O <=> 5 AMP + 5 Diphosphate + Nocardicin G + L-4-Hydroxyphenylglycyl-L-arginine (R10880). Catalysed by MbtH protein: NI25_01065, NI25_03830.
  Reduced FMN + NAD+ <=> FMN + NADH + H+ (R05705, EC 1.5.1.-). Catalysed by flavin reductase ActVB: NI25_26845.
  dTDP-3,4-dioxo-2,6-dideoxy-D-glucose <=> dTDP-4-oxo-2,6-dideoxy-D-allose. dTDP-3,4-dioxo-2,6-dideoxy-D-glucose + NADPH + H+ <=> dTDP-4-oxo-2,6-dideoxy-D-allose + NADP+ (R11051, EC 1.1.1.-). Catalysed by NDP-hexose C3-ketoreductase / dTDP-4-oxo-2-deoxy-alpha-D-pentos-2-ene 2,3-reductase: NI25_08110.
  2-Hydroxy-5-methyl-1-naphthoate <=> 2,7-Dihydroxy-5-methyl-1-naphthoate. 2-Hydroxy-5-methyl-1-naphthoate + 2 Reduced ferredoxin + 2 H+ + Oxygen <=> 2,7-Dihydroxy-5-methyl-1-naphthoate + 2 Oxidized ferredoxin + H2O (R10796, EC 1.14.15.31). Catalysed by 2-hydroxy-5-methyl-1-naphthoate 7-hydroxylase: NI25_24330.
  Monodechloroaminopyrrolnitrin <=> Aminopyrrolnitrin. Monodechloroaminopyrrolnitrin + FADH2 + Cl- + Oxygen + H+ <=> Aminopyrrolnitrin + FAD + 2 H2O (R11106, EC 1.14.19.-). Catalysed by tetracycline 7-halogenase / FADH2 O2-dependent halogenase: NI25_18925, NI25_32825.
  delta-Carotene <=> alpha-Carotene (R06962, EC 5.5.1.19). Catalysed by lycopene beta-cyclase: NI25_03610, NI25_35270.
  Fe-coproporphyrin III <=> Heme. Fe-coproporphyrin III + 2 Hydrogen peroxide <=> Heme + 2 CO2 + 4 H2O (R11522, EC 1.3.98.5). Catalysed by hydrogen peroxide-dependent heme synthase: NI25_09165.
  L-Arogenate <=> L-Phenylalanine. L-Arogenate <=> L-Phenylalanine + H2O + CO2 (R00691, EC 4.2.1.51). Catalysed by prephenate dehydratase: NI25_19565.
  O-Acetyl-L-serine + Hydrogen sulfide <=> L-Cysteine. O-Acetyl-L-serine + Hydrogen sulfide <=> L-Cysteine + Acetate (R00897, EC 2.5.1.47). Catalysed by cysteine synthase: NI25_34035.
  L-Lysine <=> Cadaverine. L-Lysine <=> Cadaverine + CO2 (R00462, EC 4.1.1.18). Catalysed by lysine decarboxylase: NI25_24945.
  Cadaverine => N-Hydroxycadaverine. Cadaverine + FADH2 + Oxygen <=> N-Hydroxycadaverine + FAD + H2O (R13598, EC 1.14.13.-). Catalysed by putrescine/cadaverine/1,3-diaminopropane N-hydroxylase: NI25_24940, NI25_29085.
  N-Hydroxycadaverine => N1-Hydroxy-N1-succinylcadaverine. N-Hydroxycadaverine + Succinyl-CoA <=> N1-Hydroxy-N1-succinylcadaverine + CoA (R13599, EC 2.3.1.-). Catalysed by hydroxycadaverine acyltransferase: NI25_24935.
  trans,trans-Farnesyl diphosphate <=> di-trans,poly-cis-Undecaprenyl diphosphate. trans,trans-Farnesyl diphosphate + 8 Isopentenyl diphosphate <=> di-trans,poly-cis-Undecaprenyl diphosphate + 8 Diphosphate (R06447, EC 2.5.1.31). Catalysed by undecaprenyl diphosphate synthase: NI25_26490, NI25_36755.
  trans,trans-Farnesyl diphosphate <=> (1E,4S,5E,7R)-Germacra-1(10),5-dien-11-ol. trans,trans-Farnesyl diphosphate + H2O <=> (1E,4S,5E,7R)-Germacra-1(10),5-dien-11-ol + Diphosphate (R07647, EC 4.2.3.22). Catalysed by germacradienol/geosmin synthase: NI25_09000.
  (1E,4S,5E,7R)-Germacra-1(10),5-dien-11-ol <=> Geosmin. (1E,4S,5E,7R)-Germacra-1(10),5-dien-11-ol + H2O <=> Geosmin + Acetone (R09487, EC 4.1.99.16). Catalysed by germacradienol/geosmin synthase: NI25_09000.
  trans,trans-Farnesyl diphosphate <=> (+)-epi-Isozizaene. trans,trans-Farnesyl diphosphate <=> (+)-epi-Isozizaene + Diphosphate (R07830, EC 4.2.3.37). Catalysed by epi-isozizaene synthase: NI25_13055.
  Links (+)-epi-Isozizaene and (5S)-Albaflavenol. (+)-epi-Isozizaene + 2 Reduced [2Fe-2S] ferredoxin + 2 H+ + Oxygen <=> (5S)-Albaflavenol + 2 Oxidized [2Fe-2S] ferredoxin + H2O (R08851, EC 1.14.15.39). Catalysed by epi-isozizaene 5-monooxygenase / beta-farnesene synthase: NI25_13050.
  Links (5S)-Albaflavenol and Albaflavenone. (5S)-Albaflavenol + 2 Reduced [2Fe-2S] ferredoxin + 2 H+ + Oxygen <=> Albaflavenone + 2 Oxidized [2Fe-2S] ferredoxin + 2 H2O (R08852, EC 1.14.15.39). Catalysed by epi-isozizaene 5-monooxygenase / beta-farnesene synthase: NI25_13050.
  Links (+)-epi-Isozizaene and (5R)-Albaflavenol. (+)-epi-Isozizaene + 2 Reduced [2Fe-2S] ferredoxin + 2 H+ + Oxygen <=> (5R)-Albaflavenol + 2 Oxidized [2Fe-2S] ferredoxin + H2O (R08853, EC 1.14.15.39). Catalysed by epi-isozizaene 5-monooxygenase / beta-farnesene synthase: NI25_13050.
  Links (5R)-Albaflavenol and Albaflavenone. (5R)-Albaflavenol + 2 Reduced [2Fe-2S] ferredoxin + 2 H+ + Oxygen <=> Albaflavenone + 2 Oxidized [2Fe-2S] ferredoxin + 2 H2O (R08854, EC 1.14.15.39). Catalysed by epi-isozizaene 5-monooxygenase / beta-farnesene synthase: NI25_13050.
  trans,trans-Farnesyl diphosphate <=> beta-Farnesene. trans,trans-Farnesyl diphosphate <=> beta-Farnesene + Diphosphate (R08695, EC 4.2.3.47). Catalysed by epi-isozizaene 5-monooxygenase / beta-farnesene synthase: NI25_13050.
  Acyl-carrier protein + Malonyl-CoA <=> Malonyl-[acyl-carrier protein]. Malonyl-CoA + Acyl-carrier protein <=> CoA + Malonyl-[acyl-carrier protein] (R01626, EC 2.3.1.39). Catalysed by [acyl-carrier-protein] S-malonyltransferase: NI25_27155.
  Ultra-long-chain mono-unsaturated trans-2-enoyl-[acyl-carrier protein] <=> Ultra-long-chain mono-unsaturated acyl-[acyl-carrier protein]. Ultra-long-chain mono-unsaturated acyl-[acyl-carrier protein] + NAD+ <=> Ultra-long-chain mono-unsaturated trans-2-enoyl-[acyl-carrier protein] + NADH + H+ (R13269, EC 1.3.1.118). Catalysed by meromycolic acid enoyl-[acyl-carrier protein] reductase: NI25_30140.
  Ultra-long-chain di-unsaturated trans-2-enoyl-[acyl-carrier protein] <=> Ultra-long-chain di-unsaturated acyl-[acyl-carrier protein]. Ultra-long-chain di-unsaturated acyl-[acyl-carrier protein] + NAD+ <=> Ultra-long-chain di-unsaturated trans-2-enoyl-[acyl-carrier protein] + NADH + H+ (R13273, EC 1.3.1.118). Catalysed by meromycolic acid enoyl-[acyl-carrier protein] reductase: NI25_30140.
  Propanoyl-CoA + Malonyl-CoA <=> 3,5,7,9,11,13,15,17,19-Nonaoxo-henicosanoyl-[acp]. Propanoyl-CoA + 9 Malonyl-CoA + Acyl-carrier protein <=> 3,5,7,9,11,13,15,17,19-Nonaoxo-henicosanoyl-[acp] + 9 CO2 + 9 CoA (R06644, EC 2.3.1.-). Catalysed by minimal PKS ketosynthase (KS/KS alpha): NI25_18955; minimal PKS chain-length factor (CLF/KS beta): NI25_18960; minimal PKS acyl carrier protein: NI25_18965.
  7,9,12-Decaketide intermediate 4 <=> 7,9,12-Decaketide intermediate 5. 7,9,12-Decaketide intermediate 4 + NADPH + H+ <=> 7,9,12-Decaketide intermediate 5 + NADP+ (R09264, EC 1.1.1.-). Catalysed by ketoreductase: NI25_18970.
  Acetyl-CoA <=> Malonyl-CoA. ATP + Acetyl-CoA + HCO3- <=> ADP + Orthophosphate + Malonyl-CoA (R00742, EC 6.4.1.2). Catalysed by acetyl-CoA/propionyl-CoA/long-chain acyl-CoA carboxylase, biotin carboxylase, biotin carboxyl carrier protein: NI25_14300, NI25_18935.
  Acetaldehyde <=> Acetate. Acetaldehyde + NAD+ + H2O <=> Acetate + NADH + H+ (R00710, EC 1.2.1.3). Catalysed by aldehyde dehydrogenase (NAD+): NI25_14340, NI25_17220, NI25_30650, NI25_36745.
  Acetate <=> Acetyl-CoA. ATP + Acetate + CoA <=> AMP + Diphosphate + Acetyl-CoA (R00235, EC 6.2.1.1). Catalysed by acetyl-CoA synthetase: NI25_08355, NI25_17425.
  Propanoyl-CoA + Acetyl-CoA <=> 2-Methylacetoacetyl-CoA. Propanoyl-CoA + Acetyl-CoA <=> CoA + 2-Methylacetoacetyl-CoA (R00927, EC 2.3.1.16). Catalysed by acetyl-CoA acyltransferase: NI25_09245.
  cis-beta-D-Glucosyl-2-hydroxycinnamate <=> cis-2-Hydroxycinnamate. cis-beta-D-Glucosyl-2-hydroxycinnamate + H2O <=> cis-2-Hydroxycinnamate + D-Glucose (R04998, EC 3.2.1.21). Catalysed by beta-glucosidase: NI25_00980, NI25_05390, NI25_10855; beta-glucosidase: NI25_05355, NI25_24860, NI25_26380, NI25_33885, NI25_35965.
  Acetaldehyde <=> Acetate. Acetaldehyde + NADP+ + H2O <=> Acetate + NADPH + H+ (R00711, EC 1.2.1.-). Catalysed by aldehyde dehydrogenase: NI25_33335.
  Malonyl-CoA <=> Dodecanoyl-[acyl-carrier protein]. Malonyl-CoA + Acetyl-CoA <=> Dodecanoyl-[acyl-carrier protein] (R11671). Catalysed by 3-oxoacyl-[acyl-carrier protein] reductase: NI25_08145, NI25_12985, NI25_15500, fabG (NI25_16375), NI25_30050, NI25_30135, NI25_32465; [acyl-carrier-protein] S-malonyltransferase: NI25_27155; dodecanoy-ACP synthase: NI25_09790; dodecanoy-ACP synthase: NI25_09800; acyl carrier protein: NI25_09795.
  7,9,12-Decaketide intermediate 3 <=> UWM6 (R09340). Catalysed by cyclase: NI25_18950.
  UWM6 <=> Rabelomycin (R09341). Catalysed by bifunctional hydroxylase/dehydrase: NI25_18945.
  L-Aspartate <=> Oxaloacetate. L-Aspartate + 2-Oxoglutarate <=> Oxaloacetate + L-Glutamate (R00355, EC 2.6.1.1). Catalysed by aspartate aminotransferase: NI25_15810.
  Phosphoenolpyruvate + Glycerone <=> Pyruvate + Glycerone phosphate (R01012, EC 2.7.1.121). Catalysed by phosphoenolpyruvate---glycerone phosphotransferase subunit DhaK: NI25_34400.
  Glycerone phosphate <=> sn-Glycerol 1-phosphate. sn-Glycerol 1-phosphate + NAD+ <=> Glycerone phosphate + NADH + H+ (R05679, EC 1.1.1.261). Catalysed by glycerol-1-phosphate dehydrogenase [NAD(P)+]: NI25_04665, NI25_26040.
  Glycerone phosphate <=> sn-Glycerol 1-phosphate. sn-Glycerol 1-phosphate + NADP+ <=> Glycerone phosphate + NADPH + H+ (R05680, EC 1.1.1.261). Catalysed by glycerol-1-phosphate dehydrogenase [NAD(P)+]: NI25_04665, NI25_26040.
  Pyruvate <=> Phosphoenolpyruvate. ATP + Pyruvate <=> ADP + Phosphoenolpyruvate (R00200, EC 2.7.1.40). Catalysed by pyruvate kinase: NI25_12140, NI25_29095.
  Pyruvate <=> Acetyl-CoA. Pyruvate + CoA + NAD+ <=> Acetyl-CoA + CO2 + NADH + H+ (R00209, EC 1.2.1.104). Catalysed by pyruvate dehydrogenase E1 component: NI25_27210, NI25_28255; dihydrolipoyl dehydrogenase: NI25_28270; pyruvate dehydrogenase E2 component (dihydrolipoyllysine-residue acetyltransferase): NI25_28265.
  Pyruvate <=> Acetyl-CoA. 2 Reduced ferredoxin + Acetyl-CoA + CO2 + 2 H+ <=> 2 Oxidized ferredoxin + Pyruvate + CoA (R01196, EC 1.2.7.11). Catalysed by 2-oxoglutarate/2-oxoacid ferredoxin oxidoreductase subunit alpha: NI25_15990; 2-oxoglutarate/2-oxoacid ferredoxin oxidoreductase subunit beta: NI25_15995.
  Oxaloacetate <=> Phosphoenolpyruvate. GTP + Oxaloacetate <=> GDP + Phosphoenolpyruvate + CO2 (R00431, EC 4.1.1.32). Catalysed by phosphoenolpyruvate carboxykinase (GTP): NI25_14025.
  Oxaloacetate <=> Phosphoenolpyruvate. ITP + Oxaloacetate <=> IDP + Phosphoenolpyruvate + CO2 (R00726, EC 4.1.1.32). Catalysed by phosphoenolpyruvate carboxykinase (GTP): NI25_14025.
  4-Coumarate <=> 4-Hydroxystyrene. 4-Coumarate <=> 4-Hydroxystyrene + CO2 (R02952, EC 4.1.1.102). Catalysed by flavin prenyltransferase: NI25_16420.
  Sinapyl alcohol <=> Syringyl lignin (R03919, EC 1.11.1.21). Catalysed by catalase-peroxidase: NI25_01350.
  L-Tyrosine <=> 3,4-Dihydroxy-L-phenylalanine. L-Tyrosine + Oxygen <=> 3,4-Dihydroxy-L-phenylalanine + H2O (R00731, EC 1.14.18.1). Catalysed by tyrosinase: NI25_25425.
  L-Tyrosine <=> 3-(4-Hydroxyphenyl)pyruvate. L-Tyrosine + 2-Oxoglutarate <=> 3-(4-Hydroxyphenyl)pyruvate + L-Glutamate (R00734, EC 2.6.1.1, 2.6.1.9). Catalysed by aspartate aminotransferase: NI25_15810; histidinol-phosphate aminotransferase: NI25_19475, NI25_26855, NI25_28905, NI25_29915.
  Tyramine <=> Dopamine. Tyramine + Oxygen + NADH + H+ <=> Dopamine + NAD+ + H2O (R02383, EC 1.14.18.1). Catalysed by tyrosinase: NI25_25425.
  Coniferyl alcohol <=> Guaiacyl lignin (R02596, EC 1.11.1.21). Catalysed by catalase-peroxidase: NI25_01350.
  4-Coumaryl alcohol <=> p-Hydroxyphenyl lignin (R04007, EC 1.11.1.21). Catalysed by catalase-peroxidase: NI25_01350.
  all-trans-Neurosporene <=> beta-Zeacarotene (R04801, EC 5.5.1.19). Catalysed by lycopene beta-cyclase: NI25_03610, NI25_35270.
  Isopentenyl diphosphate + Geranyl diphosphate <=> 2-cis,6-trans-Farnesyl diphosphate. Geranyl diphosphate + Isopentenyl diphosphate <=> 2-cis,6-trans-Farnesyl diphosphate + Diphosphate (R08528, EC 2.5.1.68). Catalysed by short-chain Z-isoprenyl diphosphate synthase: NI25_19105.
  Dimethylallyl diphosphate <=> tRNA containing 6-isopentenyladenosine. Dimethylallyl diphosphate + tRNA adenine <=> Diphosphate + tRNA containing 6-isopentenyladenosine (R01122, EC 2.5.1.75). Catalysed by tRNA dimethylallyltransferase: NI25_10265.
  Dimethylallyl diphosphate <=> 1-Hydroxy-2-methyl-2-butenyl 4-diphosphate. Dimethylallyl diphosphate + 2 Oxidized ferredoxin + H2O <=> 1-Hydroxy-2-methyl-2-butenyl 4-diphosphate + 2 Reduced ferredoxin + 2 H+ (R08210, EC 1.17.7.4). Catalysed by 4-hydroxy-3-methylbut-2-en-1-yl diphosphate reductase: NI25_13745.
  Chorismate <=> 3-[(1-Carboxyvinyl)oxy]benzoate. Chorismate <=> 3-[(1-Carboxyvinyl)oxy]benzoate + H2O (R10666, EC 4.2.1.151). Catalysed by chorismate dehydratase: NI25_16350.
  3-[(1-Carboxyvinyl)oxy]benzoate <=> 6-Amino-6-deoxyfutalosine. S-Adenosyl-L-methionine + 3-[(1-Carboxyvinyl)oxy]benzoate + H2O <=> 6-Amino-6-deoxyfutalosine + L-Methionine + HCO3- (R10667, EC 2.5.1.120). Catalysed by aminodeoxyfutalosine synthase: NI25_16410.
  Dehypoxanthine futalosine <=> Cyclic dehypoxanthine futalosine. Dehypoxanthine futalosine + S-Adenosyl-L-methionine <=> Cyclic dehypoxanthine futalosine + 5'-Deoxyadenosine + L-Methionine (R08588, EC 1.21.98.1). Catalysed by cyclic dehypoxanthinyl futalosine synthase: NI25_16325.
  Cyclic dehypoxanthine futalosine <=> 1,4-Dihydroxy-6-naphthoate. Cyclic dehypoxanthine futalosine <=> 1,4-Dihydroxy-6-naphthoate + Glycerone (R08589, EC 4.1.99.29). Catalysed by 5,8-dihydroxy-2-naphthoate synthase: NI25_21945.
  Menaquinone <=> Menaquinol. Menaquinone + H+ + NADH <=> Menaquinol + NAD+ (R02964, EC 1.6.5.2). Catalysed by NAD(P)H dehydrogenase (quinone): NI25_00625; NAD(P)H dehydrogenase (quinone): NI25_16000.
  6-Amino-6-deoxyfutalosine <=> Futalosine. 6-Amino-6-deoxyfutalosine + H2O <=> Futalosine + Ammonia (R10695, EC 3.5.4.40). Catalysed by aminodeoxyfutalosine deaminase: NI25_10965.
  Futalosine <=> Dehypoxanthine futalosine. Futalosine + H2O <=> Dehypoxanthine futalosine + Hypoxanthine (R08587, EC 3.2.2.26). Catalysed by futalosine hydrolase: NI25_21950.
  (1R,6R)-1,4,5,5a,6,9-Hexahydrophenazine-1,6-dicarboxylate <=> (1R,10aS)-1,4,10,10a-Tetrahydrophenazine-1,6-dicarboxylate. (1R,6R)-1,4,5,5a,6,9-Hexahydrophenazine-1,6-dicarboxylate + Oxygen <=> (1R,10aS)-1,4,10,10a-Tetrahydrophenazine-1,6-dicarboxylate + Hydrogen peroxide (R11489, EC 1.10.3.16). Catalysed by dihydrophenazinedicarboxylate synthase: NI25_24415.
  (1R,10aS)-1,4,10,10a-Tetrahydrophenazine-1,6-dicarboxylate <=> (5aS)-5,5a-Dihydrophenazine-1,6-dicarboxylate. (1R,10aS)-1,4,10,10a-Tetrahydrophenazine-1,6-dicarboxylate + Oxygen <=> (5aS)-5,5a-Dihydrophenazine-1,6-dicarboxylate + Hydrogen peroxide (R11490, EC 1.10.3.16). Catalysed by dihydrophenazinedicarboxylate synthase: NI25_24415.
  Phenazine-1-carboxylate <=> 1-Hydroxyphenazine. Phenazine-1-carboxylate + NADH + Oxygen + H+ <=> 1-Hydroxyphenazine + NAD+ + CO2 + H2O (R11578, EC 1.14.13.218). Catalysed by 5-methylphenazine-1-carboxylate 1-monooxygenase: NI25_24410.
  2,3-Dihydroxybenzoate <=> Enterochelin. 6 ATP + 3 2,3-Dihydroxybenzoate + 3 L-Serine <=> Enterochelin + 6 AMP + 6 Diphosphate (R07644, EC 6.3.2.14). Catalysed by enterobactin synthetase component D / holo-[acyl-carrier protein] synthase: NI25_05015; 2,3-dihydroxybenzoate---[aryl-carrier protein] ligase: NI25_03980.
  Isochorismate <=> Salicylate. Isochorismate <=> Salicylate + Pyruvate (R06602, EC 4.2.99.21). Catalysed by salicylate synthetase: NI25_03930.
  Phylloquinol <=> Phylloquinone. Phylloquinone + NADH + H+ <=> Phylloquinol + NAD+ (R03816, EC 1.6.5.2). Catalysed by NAD(P)H dehydrogenase (quinone): NI25_00625; NAD(P)H dehydrogenase (quinone): NI25_16000.
  L-Valine <=> 3-Methyl-2-oxobutanoic acid. L-Valine + Pyruvate <=> 3-Methyl-2-oxobutanoic acid + L-Alanine (R01215, EC 2.6.1.66). Catalysed by alanine-synthesizing transaminase: NI25_08255, NI25_14015.
  L-Valine <=> 3-Methyl-2-oxobutanoic acid. L-Valine + H2O + NAD+ <=> 3-Methyl-2-oxobutanoic acid + Ammonia + NADH + H+ (R01434, EC 1.4.1.23). Catalysed by valine dehydrogenase (NAD+): NI25_20165.
  2-Oxoglutarate <=> Succinyl-CoA. 2 Reduced ferredoxin + Succinyl-CoA + CO2 + 2 H+ <=> 2 Oxidized ferredoxin + 2-Oxoglutarate + CoA (R01197, EC 1.2.7.11, 1.2.7.3). Catalysed by 2-oxoglutarate/2-oxoacid ferredoxin oxidoreductase subunit alpha: NI25_15990; 2-oxoglutarate/2-oxoacid ferredoxin oxidoreductase subunit beta: NI25_15995.
  2-Oxoglutarate <=> Succinyl-CoA. 2-Oxoglutarate + CoA + NAD+ <=> Succinyl-CoA + CO2 + NADH + H+ (R08549, EC 1.2.1.105). Catalysed by dihydrolipoyl dehydrogenase: NI25_28270; multifunctional 2-oxoglutarate metabolism enzyme: kgd (NI25_12770).
  L-Glutamate <=> 2-Oxoglutarate. 2 L-Glutamate + NADP+ <=> L-Glutamine + 2-Oxoglutarate + NADPH + H+ (R00114, EC 1.4.1.13). Catalysed by glutamate synthase (NADPH) large chain: NI25_29035; glutamate synthase (NADPH) small chain: gltD (NI25_29040).
  L-Glutamate <=> L-Glutamyl 5-phosphate. ATP + L-Glutamate <=> ADP + L-Glutamyl 5-phosphate (R00239, EC 2.7.2.11). Catalysed by glutamate 5-kinase: NI25_26105.
  L-Glutamate <=> N-Acetyl-L-glutamate. Acetyl-CoA + L-Glutamate <=> CoA + N-Acetyl-L-glutamate (R00259, EC 2.3.1.1). Catalysed by amino-acid N-acetyltransferase: NI25_17010; glutamate N-acetyltransferase / amino-acid N-acetyltransferase: NI25_31275; N-acetylglutamate synthase: NI25_13495.
  N-Acetyl-L-glutamate <=> N-Acetyl-L-glutamate 5-phosphate. ATP + N-Acetyl-L-glutamate <=> ADP + N-Acetyl-L-glutamate 5-phosphate (R02649, EC 2.7.2.8). Catalysed by acetylglutamate kinase: NI25_31280.
  L-Glutamate + L-Aspartate 4-semialdehyde <=> 2-Oxoglutarate + L-2,4-Diaminobutanoate (R06977, EC 2.6.1.76). Catalysed by diaminobutyrate-2-oxoglutarate transaminase: NI25_10225, NI25_29885.
  Links L-2,4-Diaminobutanoate and 1,3-Diaminopropane. L-2,4-Diaminobutanoate <=> 1,3-Diaminopropane + CO2 (R07650, EC 4.1.1.86). Catalysed by L-2,4-diaminobutyrate decarboxylase: NI25_24945, NI25_29080.
  Uroporphyrinogen I <=> Coproporphyrinogen I. Uroporphyrinogen I <=> Coproporphyrinogen I + 4 CO2 (R04972, EC 4.1.1.37). Catalysed by uroporphyrinogen decarboxylase: NI25_09225.
  Coproporphyrinogen III <=> Coproporphyrin III. Coproporphyrinogen III + 3 Oxygen <=> Coproporphyrin III + 3 Hydrogen peroxide (R04178, EC 1.3.3.15). Catalysed by protoporphyrinogen/coproporphyrinogen III oxidase: NI25_09170.
  Protoporphyrin <=> Magnesium protoporphyrin. ATP + Protoporphyrin + Magnesium cation + H2O <=> ADP + Orthophosphate + Magnesium protoporphyrin + 2 H+ (R03877, EC 6.6.1.1). Catalysed by magnesium chelatase subunit D: NI25_12785, NI25_29960; magnesium chelatase subunit I: NI25_12790.
  Heme <=> Heme O. Heme + H2O + trans,trans-Farnesyl diphosphate <=> Heme O + Diphosphate (R07411, EC 2.5.1.141). Catalysed by heme o synthase: NI25_29525.
  Heme O <=> Heme A. Heme O + H2O + 2 Acceptor <=> Heme A + 2 Reduced acceptor (R07412, EC 1.17.99.9). Catalysed by heme a synthase: NI25_29545.
  Heme <=> Biliverdin. Heme + 6 Reduced ferredoxin + 3 Oxygen + 6 H+ <=> Biliverdin + Fe2+ + CO + 6 Oxidized ferredoxin + 3 H2O (R11579, EC 1.14.15.20). Catalysed by heme oxygenase (biliverdin-producing, ferredoxin): NI25_27775.
  3-Phospho-D-glycerate <=> 3-Phospho-D-glyceroyl phosphate. ATP + 3-Phospho-D-glycerate <=> ADP + 3-Phospho-D-glyceroyl phosphate (R01512, EC 2.7.2.3). Catalysed by phosphoglycerate kinase: pgk (NI25_29435).
  3-Phospho-D-glycerate <=> 3-Phosphonooxypyruvate. 3-Phospho-D-glycerate + NAD+ <=> 3-Phosphonooxypyruvate + NADH + H+ (R01513, EC 1.1.1.95). Catalysed by D-3-phosphoglycerate dehydrogenase / 2-oxoglutarate reductase: NI25_11640.
  L-Serine <=> Pyruvate. L-Serine <=> Pyruvate + Ammonia (R00220, EC 4.3.1.17, 4.3.1.19). Catalysed by L-serine dehydratase: NI25_11885; threonine dehydratase: NI25_14105, NI25_34795.
  L-Serine <=> O-Phospho-L-serine. O-Phospho-L-serine + H2O <=> L-Serine + Orthophosphate (R00582, EC 3.1.3.3). Catalysed by phosphoserine phosphatase: NI25_30165.
  O-Phospho-L-serine <=> 3-Phosphonooxypyruvate. O-Phospho-L-serine + 2-Oxoglutarate <=> 3-Phosphonooxypyruvate + L-Glutamate (R04173, EC 2.6.1.52). Catalysed by phosphoserine aminotransferase: NI25_22095.
  L-Serine <=> L-Cysteine. L-Serine + Hydrogen sulfide <=> L-Cysteine + H2O (R00891, EC 4.2.1.22). Catalysed by cystathionine beta-synthase: NI25_23390.
  L-Serine <=> L-Cystathionine. L-Serine + L-Homocysteine <=> L-Cystathionine + H2O (R01290, EC 4.2.1.22). Catalysed by cystathionine beta-synthase: NI25_23390.
  L-Cystathionine <=> L-Cysteine. L-Cystathionine + H2O <=> L-Cysteine + Ammonia + 2-Oxobutanoate (R01001, EC 4.4.1.1). Catalysed by cystathionine gamma-lyase: NI25_19410.
  L-Cystathionine <=> L-Homocysteine. L-Cystathionine + H2O <=> L-Homocysteine + Ammonia + Pyruvate (R01286, EC 4.4.1.13). Catalysed by cysteine-S-conjugate beta-lyase: NI25_02300.
  L-Homocysteine <=> L-Methionine. 5-Methyltetrahydrofolate + L-Homocysteine <=> Tetrahydrofolate + L-Methionine (R00946, EC 2.1.1.13). Catalysed by 5-methyltetrahydrofolate--homocysteine methyltransferase: NI25_30905.
  2-(2'-Methylthio)ethylmalic acid <=> 3-(2'-Methylthio)ethylmalic acid (R08620, EC 4.2.1.170). Catalysed by 3-isopropylmalate/(R)-2-methylmalate dehydratase large subunit: NI25_11430.
  2-Oxo-5-methylthiopentanoic acid <=> Homomethionine. 2-Oxo-5-methylthiopentanoic acid + L-Amino acid <=> Homomethionine + 2-Oxo acid (R08622, EC 2.6.1.-). Catalysed by branched-chain amino acid aminotransferase: NI25_11605, NI25_31465.
  L-Homocysteine <=> L-Methionine. S-Methyl-L-methionine + L-Homocysteine <=> 2 L-Methionine (R11063, EC 2.1.1.10). Catalysed by homocysteine S-methyltransferase: NI25_08700.
  D-Glycerate <=> 2-Phospho-D-glycerate. D-Glycerate + ATP <=> 2-Phospho-D-glycerate + ADP (R08572, EC 2.7.1.165). Catalysed by glycerate 2-kinase: NI25_06070, NI25_28450.
  2-Phospho-D-glycerate <=> Phosphoenolpyruvate. 2-Phospho-D-glycerate <=> Phosphoenolpyruvate + H2O (R00658, EC 4.2.1.11). Catalysed by enolase 1/2/3: eno (NI25_23310).
  2-Phospho-D-glycerate <=> 3-Phospho-D-glycerate (R01518, EC 5.4.2.11). Catalysed by 2,3-bisphosphoglycerate-dependent phosphoglycerate mutase: NI25_21400.
  Ammonia <=> L-Glutamine. L-Glutamine + H2O <=> L-Glutamate + Ammonia (R00256, EC 3.5.1.2, 6.3.5.5). Catalysed by glutaminase: NI25_34285; carbamoyl-phosphate synthase large subunit: carB; carbamoyl-phosphate synthase small subunit: NI25_31790; phosphoribosylformylglycinamidine synthase subunit PurQ / glutaminase: NI25_20115.
  L-Proline <=> (S)-1-Pyrroline-5-carboxylate. L-Proline + NAD+ <=> (S)-1-Pyrroline-5-carboxylate + NADH + H+ (R01248, EC 1.5.1.2). Catalysed by pyrroline-5-carboxylate reductase: NI25_16835.
